Recon3D_consistent (saracardoso/Metabolic_Models): Lysine metabolism
Organism: Homo sapiens
31 reactions and 43 genes.
The model file names no subsystems; reactions are grouped by the subsystem or pathway that their identifiers have in BiGG, VMH, KEGG or MetaCyc, so a group may be only a fragment of its pathway.

- 2-Oxoglutarate + H+ + L-Lysine + Nicotinamide adenine dinucleotide phosphate - reduced => H2O + Nicotinamide adenine dinucleotide phosphate + L Saccharopine in the mitochondria. Saccharopine dehydrogenase (NADP, L-lysine forming), mitochondrial (EC 1.5.1.8), encoded by AASS.
- H2O + Nicotinamide adenine dinucleotide phosphate + L Saccharopine => L 2 Aminoadipate 6 semialdehyde + L-Glutamate + H+ + Nicotinamide adenine dinucleotide phosphate - reduced in the mitochondria. Saccharopine dehydrogenase (NAD, L-glutamate forming), mitochondrial (EC 1.5.1.9, 1.5.1.10), encoded by AASS.
- L 2 Aminoadipate 6 semialdehyde + H2O + Nicotinamide adenine dinucleotide => L 2 Aminoadipate + 2 H+ + Nicotinamide adenine dinucleotide - reduced in the mitochondria. L-aminoadipate-semialdehyde dehydrogenase (NADH), mitochondrial (EC 1.2.1.31), no gene assigned.
- L 2 Aminoadipate + 2-Oxoglutarate <=> 2 Oxoadipate + L-Glutamate in the mitochondria. L-2-Aminoadipate:2-oxoglutarate aminotransferase Lysine biosynthesis / Lysine degradation EC:2.6.1.39, encoded by AADAT.
- 2 Oxoadipate + Coenzyme A + Nicotinamide adenine dinucleotide => CO2 + Glutaryl-CoA mitochondria + Nicotinamide adenine dinucleotide - reduced in the mitochondria. 2-Oxoadipate:lipoamde 2-oxidoreductase(decarboxylating and acceptor-succinylating) (mitochondria) (EC 1.2.1.52, 2.3.1.61, 1.8.1.4, 1.2.4.2), encoded by (OGDH and DLD and PDHX and DLST) or (OGDH and DLD and PDHX and DLST).
- Flavin adenine dinucleotide oxidized + Glutaryl-CoA mitochondria => Flavin adenine dinucleotide reduced + Glutaconyl Coenzyme A in the mitochondria. Formation of Glutaconyl Coenzyme A, no gene assigned.
- Glutaconyl Coenzyme A + H2O => Coenzyme A + Glutaconate + H+ in the mitochondria. Formation of Glutaconic Acid, no gene assigned.
- Flavin adenine dinucleotide oxidized + Glutaryl-CoA mitochondria => Flavin adenine dinucleotide reduced + Trans-Delta-2-Glutaryl Coenzyme A in the mitochondria. Acyl Coenzyme A Dehydrogenase for Glutaryl Coenzyme A, Forming Trans-Delta-2-Glutaryl Coenzyme A, no gene assigned.
- H2O + Trans-Delta-2-Glutaryl Coenzyme A => 3-Hydroxy-Glutaryl Coenzyme A in the mitochondria. Acyl Coenzyme A Dehydrogenase for Glutaryl Coenzyme A, Forming 3-Hydroxy-Glutaryl Coenzyme A, no gene assigned.
- 3-Hydroxy-Glutaryl Coenzyme A + H2O => 3-Hydroxy-Glutarate + Coenzyme A + H+ in the mitochondria. Formation of 3-Hydroxy-Glutarate, no gene assigned.
- H2O + Nicotinamide adenine dinucleotide + L Saccharopine <=> L 2 Aminoadipate 6 semialdehyde + L-Glutamate + H+ + Nicotinamide adenine dinucleotide - reduced in the mitochondria. N6-(L-1,3-Dicarboxypropyl)-L-lysine:NAD+ oxidoreductase; N6-(L-1,3-Dicarboxypropyl)-L-lysine:NAD+ oxidoreductase (L-glutamate-forming) Lysine degradation EC:1.5.1.9, encoded by AASS.
- H2O + H+ + 2,3,4,5-Tetrahydropyridine-2-carboxylate <=> L 2 Aminoadipate 6 semialdehyde in the cytosol. AAPSAS (EC 1.4.1.18, 1.2.1.31), no gene assigned.
- L 2 Aminoadipate 6 semialdehyde + H2O + Nicotinamide adenine dinucleotide => L 2 Aminoadipate + 2 H+ + Nicotinamide adenine dinucleotide - reduced in the cytosol. L-aminoadipate-semialdehyde dehydrogenase (NADH) (EC 1.2.1.31), encoded by ALDH7A1.
- L 2 Aminoadipate [cytosol] + 2-Oxoglutarate [mitochondria] => L 2 Aminoadipate [mitochondria] + 2-Oxoglutarate [cytosol]. L-2-aminoadipate shuttle (cytosol/mitochondria), encoded by SLC25A21.
- 2-Oxoglutarate + O2 + N6,N6,N6-Trimethyl-L-lysine => 3-Hydroxy-N6,N6,N6-trimethyl-L-lysine + CO2 + Succinate in the cytosol. Trimethyllysine dioxygenase (EC 1.14.11.8), encoded by TMLHE.
- 3-Hydroxy-N6,N6,N6-trimethyl-L-lysine + H+ => 4-Trimethylammoniobutanal + Glycine in the cytosol. Glycine hydroxymethyltransferase (EC 4.1.2.-), encoded by SHMT1 or SHMT1.
- 4-Trimethylammoniobutanal + H2O + Nicotinamide adenine dinucleotide => 4-Trimethylammoniobutanoate + 2 H+ + Nicotinamide adenine dinucleotide - reduced in the cytosol. 4-trimethylaminobutyraldehyde dehydrogenase (EC 1.2.1.47), encoded by ALDH9A1.
- 4-Trimethylammoniobutanoate + 2-Oxoglutarate + O2 => CO2 + L-Carnitine + Succinate in the cytosol. 4-Trimethylammoniobutanoate,2-oxoglutarate:oxygen oxidoreductase (3-hydroxylating) (EC 1.14.11.1), encoded by BBOX1.
- 2 Oxoadipate + L-Glutamate <=> L 2 Aminoadipate + 2-Oxoglutarate in the cytosol. 2 aminoadipate transaminase (EC 2.6.1.39), encoded by AADAT or AADAT.
- 2 Oxoadipate + H+ + Nicotinamide adenine dinucleotide - reduced <=> 2-Hydroxyadipic Acid + Nicotinamide adenine dinucleotide in the cytosol. Hydroxylation of 2-Oxoadipate, no gene assigned.
- Acetyl-L-Lysine + H2O <=> Acetate + L-Lysine in the cytosol. Hydrolysis of Acetyl-Lysine, no gene assigned.
- Carbamoyl phosphate + L-Lysine <=> H+ + Homocitrulline + Phosphate in the cytosol. Formation of Homocitrulline, no gene assigned.
- S-Adenosyl-L-methionine + Peptidyl-L-lysine => Protein N6-Methyl-L-Lysine + S-Adenosyl-L-homocysteine in the cytosol. HMR 6975, encoded by KMT2E or KMT2C or SETD1A or SUV39H1 or DOT1L or KMT2B or NSD2 or KMT5B or ASH1L or KMT2A or KMT5C or SETDB2 or SETD1B or SETDB1 or SETD7 or NSD3 or SUV39H2 or NSD1 or KMT2D or SETMAR or EHMT1 or SETD2 or KMT5A or SMYD3 or EHMT2.
- Protein N6-Methyl-L-Lysine + S-Adenosyl-L-methionine => Protein N6,N6-dimethyl-L-lysine + S-Adenosyl-L-homocysteine in the cytosol. S-Adenosyl-L-Methionine:Cytochrome-C-L-Lysine N6-Methyltransferase, encoded by KMT2E or KMT2C or SETD1A or SUV39H1 or DOT1L or KMT2B or NSD2 or KMT5B or ASH1L or KMT2A or KMT5C or SETDB2 or SETD1B or SETDB1 or SETD7 or NSD3 or SUV39H2 or NSD1 or KMT2D or SETMAR or EHMT1 or SETD2 or KMT5A or SMYD3 or EHMT2.
- Protein N6,N6-dimethyl-L-lysine + S-Adenosyl-L-methionine => Protein N6,N6,N6-trimethyl-L-lysine + S-Adenosyl-L-homocysteine in the cytosol. S-Adenosyl-L-Methionine:Cytochrome-C-L-Lysine N6-Methyltransferase, encoded by KMT2E or KMT2C or SETD1A or SUV39H1 or DOT1L or KMT2B or NSD2 or KMT5B or ASH1L or KMT2A or KMT5C or SETDB2 or SETD1B or SETDB1 or SETD7 or NSD3 or SUV39H2 or NSD1 or KMT2D or SETMAR or EHMT1 or SETD2 or KMT5A or SMYD3 or EHMT2.
- Protein N6,N6,N6-trimethyl-L-lysine + H2O => H+ + N6,N6,N6-Trimethyl-L-lysine in the cytosol. Signal Peptidase I, encoded by SPCS1 or SPCS2 or SPCS3 or SEC11A or SEC11C.
- Acetyl-CoA + L-Lysine => Acetyl-L-Lysine + Coenzyme A + H+ in the mitochondria. Acetylation of Lysine, no gene assigned.
- H2O + L-Lysine + O2 => 6-Amino-2-oxohexanoate + Hydrogen peroxide + Ammonium in the peroxisome/glyoxysome. L-lysine oxidase, peroxisomal (EC 1.4.3.14), no gene assigned.
- 6-Amino-2-oxohexanoate => Delta1-Piperideine-2-carboxylate + H2O in the peroxisome/glyoxysome. PPD2CSPp, no gene assigned.
- Delta1-Piperideine-2-carboxylate + H+ + Nicotinamide adenine dinucleotide - reduced => L-pipecolic acid; piperidine-2-carboxylic acid + Nicotinamide adenine dinucleotide in the peroxisome/glyoxysome. Delta1-piperideine-2-carboxylate reductase, perixosomal (EC 1.5.1.1, 1.5.1.21), no gene assigned.
- L-pipecolic acid; piperidine-2-carboxylic acid + O2 => Hydrogen peroxide + H+ + 2,3,4,5-Tetrahydropyridine-2-carboxylate in the peroxisome/glyoxysome. L-pipecolate oxidase, peroxisomal (EC 1.5.3.7), encoded by PIPOX.

Genes: SLC25A21, OGDH, DLD, PDHX, DLST, AASS, ALDH9A1, TMLHE, ALDH7A1, KMT2E, KMT2C, SETD1A, SUV39H1, DOT1L, KMT2B, NSD2, KMT5B, ASH1L, KMT2A, KMT5C, SETDB2, SETD1B, SETDB1, SETD7, NSD3, SUV39H2, NSD1, KMT2D, SETMAR, EHMT1, SETD2, KMT5A, SMYD3, EHMT2, SPCS1, SPCS2, SPCS3, SEC11A, SEC11C, AADAT, BBOX1, SHMT1, PIPOX